Path2Models BMID000000141143: Fluorobenzoate degradation
Organism: Salmonella typhimurium (strain LT2 / SGSC1412 / ATCC 700720)
2 reactions and 1 gene.
The model assigns no subsystems; reactions are grouped by the KEGG pathway of their KEGG reaction, so a group may be only a fragment of its pathway. Arrows are two-way because the pipeline did not curate directions.

- H2O + 4-Fluoromuconolactone <-> 2 H(+) + maleylacetate + fluoride in the intracellular. 4-fluoromuconolactone lactonohydrolase (EC 3.1.1.45), encoded by dlhH.
- H2O + 5-Fluoromuconolactone <-> 2 H(+) + maleylacetate + fluoride in the intracellular. 5-fluoromuconolactone lactonohydrolase (EC 3.1.1.45), encoded by dlhH.